One subsystem of Path2Models BMID000000140238, a genome-scale metabolic model of Edwardsiella ictaluri (strain 93-146): 13 reactions and 15 genes.
The model assigns no subsystems; reactions are grouped by the KEGG pathway of their KEGG reaction, so a group may be only a fragment of its pathway. Arrows are two-way because the pipeline did not curate directions.

- L-cysteine zwitterion + [Enzyme]-cysteine <=> L-alanine zwitterion + [Enzyme]-S-sulfanylcysteine in the intracellular. L-cysteine:[ThiI] sulfurtransferase (EC 2.8.1.7), encoded by NT01EI_3183.
- [Enzyme]-S-sulfanylcysteine + C15813 <=> C15814 in the intracellular. R07461, encoded by NT01EI_1065.
- H(+) + ADP + 4-methyl-5-(2-phosphonatooxyethyl)thiazole(2-) <=> ATP + 5-(2-hydroxyethyl)-4-methylthiazole in the intracellular. ATP:4-methyl-5-(2-hydroxyethyl)-thiazole 2-phosphotransferase (EC 2.7.1.50), encoded by NT01EI_1152 or MetaCyc_GCMY_1138_MONOMER.
- 2-Methyl-4-amino-5-hydroxymethylpyrimidine diphosphate + ADP <=> ATP + 4-amino-2-methyl-5-phosphonatomethylpyrimidine(2-) in the intracellular. ATP:4-amino-2-methyl-5-phosphomethylpyrimidine phosphotransferase (EC 2.7.4.7), encoded by NT01EI_1153 or MetaCyc_GCMY_1139_MONOMER or MetaCyc_GCMY_1140_MONOMER.
- H(+) + ADP + 4-amino-2-methyl-5-phosphonatomethylpyrimidine(2-) <=> ATP + 4-amino-5-hydroxymethyl-2-methylpyrimidine in the intracellular. ATP:4-amino-5-hydroxymethyl-2-methylpyrimidine 5-phosphotransferase (EC 2.7.1.49), encoded by NT01EI_1153 or MetaCyc_GCMY_1139_MONOMER.
- 4-amino-5-hydroxymethyl-2-methylpyrimidine <=> 5-amino-1-(5-phosphonato-D-ribosyl)imidazol-3-ium in the intracellular. R03472, encoded by NT01EI_0177.
- H(+) + 2-Methyl-4-amino-5-hydroxymethylpyrimidine diphosphate + 4-methyl-5-(2-phosphonatooxyethyl)thiazole(2-) <=> diphosphate(3-) + thiamine(1+) monophosphate(2-) in the intracellular. 2-methyl-4-amino-5-hydroxymethylpyrimidine-diphosphate:4-methyl-5-(2-phosphoethyl)-thiazole 2-methyl-4-aminopyridine-5-methenyltransferase (EC 2.5.1.3), encoded by NT01EI_0176 or MetaCyc_GCMY_174_MONOMER.
- ATP + thiamine(1+) monophosphate(2-) <=> ADP + Thiamine diphosphate in the intracellular. ATP:thiamin-phosphate phosphotransferase (EC 2.7.4.16), encoded by NT01EI_1059 or MetaCyc_GCMY_1048_MONOMER.
- H2O + Thiamine diphosphate <=> H(+) + thiamine(1+) monophosphate(2-) + phosphate in the intracellular. Thiamin diphosphate phosphohydrolase (EC 3.6.1.15), encoded by NT01EI_1059.
- H(+) + thiamine(1+) monophosphate(2-) + ADP <=> ATP + Thiamine in the intracellular. ATP:thiamine phosphotransferase (EC 2.7.1.89), encoded by NT01EI_1811.
- H2O + thiamine(1+) monophosphate(2-) <=> phosphate + Thiamine in the intracellular. thiamin monophosphate phosphohydrolase (EC 3.1.3.-), encoded by NT01EI_1811.
- H(+) + pyruvate + D-glyceraldehyde 3-phosphate <=> CO(2) + 1-deoxy-D-xylulose 5-phosphate(2-) in the intracellular. 1-Deoxy-D-xylulose-5-phosphate pyruvate-lyase (carboxylating) (EC 2.2.1.7), encoded by NT01EI_1061 or MetaCyc_GCMY_1050_MONOMER.
- 2-(2-carboxy-4-methylthiazol-5-yl)ethyl phosphate <=> (R,Z)- 2-(2-carboxy-4-methylthiazol-5(2H)-ylidene)ethyl phosphate in the intracellular. 2-(2-carboxy-4-methylthiazol-5-yl)ethyl phosphate isomerase (EC 5.3.99.10), no gene assigned.

Genes: NT01EI_1059, MetaCyc_GCMY_1048_MONOMER, NT01EI_1811, NT01EI_1065, NT01EI_3183, NT01EI_0177, NT01EI_1152, MetaCyc_GCMY_1138_MONOMER, NT01EI_1153, MetaCyc_GCMY_1139_MONOMER, MetaCyc_GCMY_1140_MONOMER, NT01EI_0176, MetaCyc_GCMY_174_MONOMER, NT01EI_1061, MetaCyc_GCMY_1050_MONOMER

Subsystem: Thiamine metabolism